Ether lipid metabolism - Rhodococcus opacus B4
KEGG pathway rop00565
Organism: Rhodococcus opacus B4 (Prokaryotes > Bacteria > Actinomycetota > Rhodococcus)
Projected from a reference pathway through KEGG orthologs, so not all of it need apply to this organism.
Class: Metabolism > Lipid metabolism

## Reactions
O-1-Alk-1-enyl-2-acyl-sn-glycero-3-phosphoethanolamine => 1-Alkenyl-2-acylglycerol. O-1-Alk-1-enyl-2-acyl-sn-glycero-3-phosphoethanolamine + H2O <=> 1-Alkenyl-2-acylglycerol + Ethanolamine phosphate (R07381, EC 3.1.4.3). Catalysed by phospholipase C: plc (ROP_22030).
Acylglycerone phosphate => O-Alkylglycerone phosphate. Acylglycerone phosphate + Long-chain alcohol <=> O-Alkylglycerone phosphate + Long-chain acid anion (R04311, EC 2.5.1.26). Catalysed by alkyldihydroxyacetonephosphate synthase: ROP_51520.
